Transport, Inner Membrane in Achromobacter xylosoxidans (part 2 of 3)
Subsystem of Achromobacter xylosoxidans PCF1_G1423 (cristalzucsd/Achromobacter_xylosoxidans), a genome-scale metabolic model of Achromobacter xylosoxidans. It holds 270 reactions and 233 genes.
The model file names no subsystems; reactions are grouped by the subsystem or pathway that their identifiers have in BiGG, VMH, KEGG or MetaCyc, so a group may be only a fragment of its pathway.

98. L-homoserineserine efflux via proton symport (HOMt2pp)
   H+ [periplasm] + L-Homoserine [cytoplasm] -> H+ [cytoplasm] + L-Homoserine [periplasm]
   Genes: fig|222.448.peg.4056 or fig|222.448.peg.4053 or fig|222.448.peg.4668 or fig|222.448.peg.4688 or fig|222.448.peg.4718 or fig|222.448.peg.5431 or fig|222.448.peg.347 or fig|222.448.peg.1084 or fig|222.448.peg.2381 or fig|222.448.peg.2813 or fig|222.448.peg.4053 or fig|222.448.peg.4114 or fig|222.448.peg.4114
   Rhea 29004, 29003; MetaNetX MNXR100676

99. O-Acetyl-L-serine export via facilitated transport (ACSERtpp)
   O-Acetyl-L-serine [cytoplasm] -> O-Acetyl-L-serine [periplasm]
   Genes: fig|222.448.peg.5431 or fig|222.448.peg.4562
   Rhea 29659, 29660; MetaNetX MNXR95416

100. Sn-glycerol-3-phosphoglycerol transport via ABC system (periplasm) (G3PGabcpp)
   ATP [cytoplasm] + H2O [cytoplasm] + Glycerophosphoglycerol [periplasm] -> Glycerophosphoglycerol [cytoplasm] + H+ [cytoplasm] + ADP [cytoplasm] + Phosphate [cytoplasm]
   Genes: fig|222.448.peg.1259 and fig|222.448.peg.1263 and fig|222.448.peg.1262 and fig|222.448.peg.1261
   MetaNetX MNXR99885

101. Sn-glycerol-3-phosphoethanolamine transport via ABC system (periplasm) (G3PIabcpp)
   ATP [cytoplasm] + H2O [cytoplasm] + Sn-Glycero-3-phospho-1-inositol [periplasm] -> H+ [cytoplasm] + ADP [cytoplasm] + Phosphate [cytoplasm] + Sn-Glycero-3-phospho-1-inositol [cytoplasm]
   Genes: fig|222.448.peg.1259 and fig|222.448.peg.1263 and fig|222.448.peg.1262 and fig|222.448.peg.1261
   MetaNetX MNXR99887

102. Sn-glycerol-3-phosphoserine transport via ABC system (periplasm) (G3PSabcpp)
   ATP [cytoplasm] + H2O [cytoplasm] + Glycerophosphoserine [periplasm] -> Glycerophosphoserine [cytoplasm] + H+ [cytoplasm] + ADP [cytoplasm] + Phosphate [cytoplasm]
   Genes: fig|222.448.peg.1259 and fig|222.448.peg.1263 and fig|222.448.peg.1262 and fig|222.448.peg.1261
   MetaNetX MNXR99892

103. Phosphatidylglycerol transport via ABC system (n-C16:1, periplasm) (PG161abcpp)
   Phosphatidylglycerol (dihexadec-9-enoyl, n-C16:1) [cytoplasm] + ATP [cytoplasm] + H2O [cytoplasm] -> H+ [cytoplasm] + ADP [cytoplasm] + Phosphate [cytoplasm] + Phosphatidylglycerol (dihexadec-9-enoyl, n-C16:1) [periplasm]
   Genes: fig|222.448.peg.6676
   MetaNetX MNXR102520

104. Phosphatidylglycerophosphate transport via ABC system (n-C12:0, periplasm) (PGP120abcpp)
   ATP [cytoplasm] + H2O [cytoplasm] + Phosphatidylglycerophosphate (didodecanoyl, n-C12:0) [cytoplasm] -> H+ [cytoplasm] + ADP [cytoplasm] + Phosphate [cytoplasm] + Phosphatidylglycerophosphate (didodecanoyl, n-C12:0) [periplasm]
   Genes: fig|222.448.peg.6676
   MetaNetX MNXR102550

105. Phosphatidylglycerophosphate transport via ABC system (n-C16:1, periplasm) (PGP161abcpp)
   ATP [cytoplasm] + Phosphatidylglycerophosphate (dihexadec-9-enoyl, n-C16:1) [cytoplasm] + H2O [cytoplasm] -> H+ [cytoplasm] + ADP [cytoplasm] + Phosphate [cytoplasm] + Phosphatidylglycerophosphate (dihexadec-9-enoyl, n-C16:1) [periplasm]
   Genes: fig|222.448.peg.6676
   MetaNetX MNXR102554

106. Phosphatidylglycerophosphate transport via ABC system (n-C18:1, periplasm) (PGP181abcpp)
   ATP [cytoplasm] + H2O [cytoplasm] + Phosphatidylglycerophosphate (dioctadec-11-enoyl, n-C18:1) [cytoplasm] -> H+ [cytoplasm] + ADP [cytoplasm] + Phosphate [cytoplasm] + Phosphatidylglycerophosphate (dioctadec-11-enoyl, n-C18:1) [periplasm]
   Genes: fig|222.448.peg.6676
   MetaNetX MNXR102558

107. Phosphatidate transport via ABC system (n-C12:0, periplasm) (PA120abcpp)
   ATP [cytoplasm] + H2O [cytoplasm] + 1,2-didodecanoyl-sn-glycerol 3-phosphate [cytoplasm] -> H+ [cytoplasm] + ADP [cytoplasm] + Phosphate [cytoplasm] + 1,2-didodecanoyl-sn-glycerol 3-phosphate [periplasm]
   Genes: fig|222.448.peg.6676
   MetaNetX MNXR102304

108. Phosphatidate transport via ABC system (n-C16:0, periplasm) (PA160abcpp)
   1,2-dihexadecanoyl-sn-glycerol 3-phosphate [cytoplasm] + ATP [cytoplasm] + H2O [cytoplasm] -> H+ [cytoplasm] + ADP [cytoplasm] + Phosphate [cytoplasm] + 1,2-dihexadecanoyl-sn-glycerol 3-phosphate [periplasm]
   Genes: fig|222.448.peg.6676
   MetaNetX MNXR102307

109. Hexanoate transport via proton symport, reversible (periplasm) (HEXt2rpp)
   H+ [periplasm] + Hexanoate (n-C6:0) [periplasm] <-> H+ [cytoplasm] + Hexanoate (n-C6:0) [cytoplasm]
   Genes: fig|222.448.peg.4005
   MetaNetX MNXR100622

110. Sn-glycerol-3-phosphoethanolamine transport via ABC system (periplasm) (G3PEabcpp)
   Sn-Glycero-3-phosphoethanolamine [periplasm] + ATP [cytoplasm] + H2O [cytoplasm] -> H+ [cytoplasm] + ADP [cytoplasm] + Phosphate [cytoplasm] + Sn-Glycero-3-phosphoethanolamine [cytoplasm]
   Genes: (fig|222.448.peg.4699 or fig|222.448.peg.1259) and (fig|222.448.peg.4700 or fig|222.448.peg.1263) and fig|222.448.peg.1262 and fig|222.448.peg.1261
   MetaNetX MNXR99883

111. Sn-glycerol-3-phosphocholine transport via ABC system (periplasm) (G3PCabcpp)
   ATP [cytoplasm] + Sn-Glycero-3-phosphocholine [periplasm] + H2O [cytoplasm] -> H+ [cytoplasm] + Sn-Glycero-3-phosphocholine [cytoplasm] + ADP [cytoplasm] + Phosphate [cytoplasm]
   Genes: (fig|222.448.peg.4699 or fig|222.448.peg.1259) and (fig|222.448.peg.4700 or fig|222.448.peg.1263) and fig|222.448.peg.1262 and fig|222.448.peg.1261
   MetaNetX MNXR99873

112. Phosphatidate transport via ABC system (n-C18:1, periplasm) (PA181abcpp)
   1,2-dioctadec-11-enoyl-sn-glycerol 3-phosphate [cytoplasm] + ATP [cytoplasm] + H2O [cytoplasm] -> H+ [cytoplasm] + ADP [cytoplasm] + Phosphate [cytoplasm] + 1,2-dioctadec-11-enoyl-sn-glycerol 3-phosphate [periplasm]
   Genes: fig|222.448.peg.6676
   MetaNetX MNXR102310

113. Phosphatidylglycerol transport via ABC system (n-C16:0, periplasm) (PG160abcpp)
   ATP [cytoplasm] + Phosphatidylglycerol (dihexadecanoyl, n-C16:0) [cytoplasm] + H2O [cytoplasm] -> H+ [cytoplasm] + ADP [cytoplasm] + Phosphate [cytoplasm] + Phosphatidylglycerol (dihexadecanoyl, n-C16:0) [periplasm]
   Genes: fig|222.448.peg.6676
   MetaNetX MNXR102519

114. Fructose transport via PEP:Pyr PTS (f6p generating) (periplasm) (FRUpts2pp)
   Phosphoenolpyruvate [cytoplasm] + D-Fructose [periplasm] -> D-Fructose 6-phosphate [cytoplasm] + Pyruvate [cytoplasm]
   Genes: fig|222.448.peg.204
   MetaNetX MNXR99662

115. Phosphatidylglycerophosphate transport via ABC system (n-C14:0, periplasm) (PGP140abcpp)
   ATP [cytoplasm] + Phosphatidylglycerophosphate (ditetradecanoyl, n-C14:0) [cytoplasm] + H2O [cytoplasm] -> H+ [cytoplasm] + ADP [cytoplasm] + Phosphate [cytoplasm] + Phosphatidylglycerophosphate (ditetradecanoyl, n-C14:0) [periplasm]
   Genes: fig|222.448.peg.6676
   MetaNetX MNXR102551

116. Hydrogen transport diffusion (periplasm) (H2tpp)
   Hydrogen [periplasm] <-> Hydrogen [cytoplasm]
   Genes: none (spontaneous)
   MetaNetX MNXR100495

117. D-glucosamine transport via PEP:Pyr PTS (periplasm) (GAMptspp)
   Phosphoenolpyruvate [cytoplasm] + D-Glucosamine [periplasm] -> D-Glucosamine 6-phosphate [cytoplasm] + Pyruvate [cytoplasm]
   Genes: fig|222.448.peg.204
   MetaNetX MNXR100034

118. KDO(2)-lipid IV A transport via ABC system (periplasm) (K2L4Aabcpp)
   ATP [cytoplasm] + H2O [cytoplasm] + KDO(2)-lipid IV(A) [cytoplasm] -> H+ [cytoplasm] + ADP [cytoplasm] + Phosphate [cytoplasm] + KDO(2)-lipid IV(A) [periplasm]
   Genes: fig|222.448.peg.6676
   Rhea 35248, 35249; MetaNetX MNXR100899

119. Phosphatidylethanolamine transport via ABC system (n-C14:1, periplasm) (PE141abcpp)
   ATP [cytoplasm] + Phosphatidylethanolamine (ditetradec-7-enoyl, n-C14:1) [cytoplasm] + H2O [cytoplasm] -> H+ [cytoplasm] + ADP [cytoplasm] + Phosphate [cytoplasm] + Phosphatidylethanolamine (ditetradec-7-enoyl, n-C14:1) [periplasm]
   Genes: fig|222.448.peg.6676
   MetaNetX MNXR102443

120. Phosphatidylethanolamine transport via ABC system (n-C16:0, periplasm) (PE160abcpp)
   ATP [cytoplasm] + Phosphatidylethanolamine (dihexadecanoyl, n-C16:0) [cytoplasm] + H2O [cytoplasm] -> H+ [cytoplasm] + ADP [cytoplasm] + Phosphate [cytoplasm] + Phosphatidylethanolamine (dihexadecanoyl, n-C16:0) [periplasm]
   Genes: fig|222.448.peg.6676
   MetaNetX MNXR102444

121. Phosphatidylethanolamine transport via ABC system (n-C16:1, periplasm) (PE161abcpp)
   ATP [cytoplasm] + H2O [cytoplasm] + Phosphatidylethanolamine (dihexadec-9enoyl, n-C16:1) [cytoplasm] -> H+ [cytoplasm] + ADP [cytoplasm] + Phosphate [cytoplasm] + Phosphatidylethanolamine (dihexadec-9enoyl, n-C16:1) [periplasm]
   Genes: fig|222.448.peg.6676
   MetaNetX MNXR102445

122. Phosphatidylglycerol transport via ABC system (n-C14:0, periplasm) (PG140abcpp)
   ATP [cytoplasm] + H2O [cytoplasm] + Phosphatidylglycerol (ditetradecanoyl, n-C14:0) [cytoplasm] -> H+ [cytoplasm] + ADP [cytoplasm] + Phosphate [cytoplasm] + Phosphatidylglycerol (ditetradecanoyl, n-C14:0) [periplasm]
   Genes: fig|222.448.peg.6676
   MetaNetX MNXR102517

123. Phosphatidylglycerol transport via ABC system (n-C14:1, periplasm) (PG141abcpp)
   ATP [cytoplasm] + H2O [cytoplasm] + Phosphatidylglycerol (ditetradec-7-enoyl, n-C14:1) [cytoplasm] -> H+ [cytoplasm] + Phosphatidylglycerol (ditetradec-7-enoyl, n-C14:1) [periplasm] + ADP [cytoplasm] + Phosphate [cytoplasm]
   Genes: fig|222.448.peg.6676
   MetaNetX MNXR102518

124. Phosphatidylglycerol transport via ABC system (n-C18:0, periplasm) (PG180abcpp)
   ATP [cytoplasm] + Phosphatidylglycerol (dioctadecanoyl, n-C18:0) [cytoplasm] + H2O [cytoplasm] -> H+ [cytoplasm] + ADP [cytoplasm] + Phosphate [cytoplasm] + Phosphatidylglycerol (dioctadecanoyl, n-C18:0) [periplasm]
   Genes: fig|222.448.peg.6676
   MetaNetX MNXR102521

125. Phosphatidylglycerol transport via ABC system (n-C18:1, periplasm) (PG181abcpp)
   ATP [cytoplasm] + H2O [cytoplasm] + Phosphatidylglycerol (dioctadec-11-enoyl, n-C18:1) [cytoplasm] -> H+ [cytoplasm] + ADP [cytoplasm] + Phosphate [cytoplasm] + Phosphatidylglycerol (dioctadec-11-enoyl, n-C18:1) [periplasm]
   Genes: fig|222.448.peg.6676
   MetaNetX MNXR102524

126. Phosphatidylglycerophosphate transport via ABC system (n-C14:1, periplasm) (PGP141abcpp)
   Phosphatidylglycerophosphate (ditetradec-7-enoyl, n-C14:1) [cytoplasm] + ATP [cytoplasm] + H2O [cytoplasm] -> H+ [cytoplasm] + ADP [cytoplasm] + Phosphate [cytoplasm] + Phosphatidylglycerophosphate (ditetradec-7-enoyl, n-C14:1) [periplasm]
   Genes: fig|222.448.peg.6676
   MetaNetX MNXR102552

127. Phosphatidylglycerophosphate transport via ABC system (n-C16:0, periplasm) (PGP160abcpp)
   ATP [cytoplasm] + Phosphatidylglycerophosphate (dihexadecanoyl, n-C16:0) [cytoplasm] + H2O [cytoplasm] -> H+ [cytoplasm] + Phosphatidylglycerophosphate (dihexadecanoyl, n-C16:0) [periplasm] + ADP [cytoplasm] + Phosphate [cytoplasm]
   Genes: fig|222.448.peg.6676
   MetaNetX MNXR102553

128. Phosphatidylglycerophosphate transport via ABC system (n-C18:0, periplasm) (PGP180abcpp)
   ATP [cytoplasm] + H2O [cytoplasm] + Phosphatidylglycerophosphate (dioctadecanoyl, n-C18:0) [cytoplasm] -> H+ [cytoplasm] + ADP [cytoplasm] + Phosphate [cytoplasm] + Phosphatidylglycerophosphate (dioctadecanoyl, n-C18:0) [periplasm]
   Genes: fig|222.448.peg.3662
   MetaNetX MNXR102555

129. Phosphatidate transport via ABC system (n-C14:0, periplasm) (PA140abcpp)
   1,2-ditetradecanoyl-sn-glycerol 3-phosphate [cytoplasm] + ATP [cytoplasm] + H2O [cytoplasm] -> H+ [cytoplasm] + ADP [cytoplasm] + Phosphate [cytoplasm] + 1,2-ditetradecanoyl-sn-glycerol 3-phosphate [periplasm]
   Genes: fig|222.448.peg.6676
   MetaNetX MNXR102305

130. Phosphatidylglycerol transport via ABC system (n-C12:0, periplasm) (PG120abcpp)
   Phosphatidylglycerol (didodecanoyl, n-C12:0) [cytoplasm] + ATP [cytoplasm] + H2O [cytoplasm] -> H+ [cytoplasm] + ADP [cytoplasm] + Phosphate [cytoplasm] + Phosphatidylglycerol (didodecanoyl, n-C12:0) [periplasm]
   Genes: fig|222.448.peg.6676
   MetaNetX MNXR102516

131. Phosphatidylethanolamine transport via ABC system (n-C14:0, periplasm) (PE140abcpp)
   ATP [cytoplasm] + H2O [cytoplasm] + Phosphatidylethanolamine (ditetradecanoyl, n-C14:0) [cytoplasm] -> H+ [cytoplasm] + Phosphatidylethanolamine (ditetradecanoyl, n-C14:0) [periplasm] + ADP [cytoplasm] + Phosphate [cytoplasm]
   Genes: fig|222.448.peg.6676
   MetaNetX MNXR102442

132. Phosphatidate transport via ABC system (n-C14:1, periplasm) (PA141abcpp)
   1,2-ditetradec-7-enoyl-sn-glycerol 3-phosphate [cytoplasm] + ATP [cytoplasm] + H2O [cytoplasm] -> H+ [cytoplasm] + ADP [cytoplasm] + Phosphate [cytoplasm] + 1,2-ditetradec-7-enoyl-sn-glycerol 3-phosphate [periplasm]
   Genes: fig|222.448.peg.6676
   MetaNetX MNXR102306

133. Phosphatidate transport via ABC system (n-C16:1, periplasm) (PA161abcpp)
   ATP [cytoplasm] + 1,2-dihexadec-9-enoyl-sn-glycerol 3-phosphate [cytoplasm] + H2O [cytoplasm] -> H+ [cytoplasm] + ADP [cytoplasm] + Phosphate [cytoplasm] + 1,2-dihexadec-9-enoyl-sn-glycerol 3-phosphate [periplasm]
   Genes: fig|222.448.peg.6676
   MetaNetX MNXR102308

134. Phosphatidate transport via ABC system (n-C18:0, periplasm) (PA180abcpp)
   ATP [cytoplasm] + H2O [cytoplasm] + 1,2-dioctadecanoyl-sn-glycerol 3-phosphate [cytoplasm] -> H+ [cytoplasm] + ADP [cytoplasm] + Phosphate [cytoplasm] + 1,2-dioctadecanoyl-sn-glycerol 3-phosphate [periplasm]
   Genes: fig|222.448.peg.6676
   MetaNetX MNXR102309

135. Phosphatidylethanolamine transport via ABC system (n-C12:0, periplasm) (PE120abcpp)
   ATP [cytoplasm] + Phosphatidylethanolamine (didodecanoyl, n-C12:0) [cytoplasm] + H2O [cytoplasm] -> H+ [cytoplasm] + Phosphatidylethanolamine (didodecanoyl, n-C12:0) [periplasm] + ADP [cytoplasm] + Phosphate [cytoplasm]
   Genes: fig|222.448.peg.6676
   MetaNetX MNXR102441

136. Phosphatidylethanolamine transport via ABC system (n-C18:0, periplasm) (PE180abcpp)
   ATP [cytoplasm] + H2O [cytoplasm] + Phosphatidylethanolamine (dioctadecanoyl, n-C18:0) [cytoplasm] -> H+ [cytoplasm] + ADP [cytoplasm] + Phosphate [cytoplasm] + Phosphatidylethanolamine (dioctadecanoyl, n-C18:0) [periplasm]
   Genes: fig|222.448.peg.6676
   MetaNetX MNXR102450

137. Thiol:disulfide reductase (DsbC) (TDSR1)
   Fused thiol:disulfide interchange protein (reduced) [cytoplasm] + Protein disulfide isomerase II (oxidized) [periplasm] -> Fused thiol:disulfide interchange protein (oxidized) [cytoplasm] + Protein disulfide isomerase II (reduced) [periplasm]
   Genes: fig|222.448.peg.4989
   MetaNetX MNXR104764

138. Phosphatidylethanolamine transport via ABC system (n-C18:1, periplasm) (PE181abcpp)
   ATP [cytoplasm] + Phosphatidylethanolamine (dioctadec-11-enoyl, n-C18:1) [cytoplasm] + H2O [cytoplasm] -> H+ [cytoplasm] + ADP [cytoplasm] + Phosphate [cytoplasm] + Phosphatidylethanolamine (dioctadec-11-enoyl, n-C18:1) [periplasm]
   Genes: fig|222.448.peg.6676
   MetaNetX MNXR102459

139. Thiol:disulfide reductase (DsbG) (TDSR2)
   Fused thiol:disulfide interchange protein (reduced) [cytoplasm] + Periplasmic disulfide isomerase/thiol-disulphide oxidase (oxidized) [periplasm] -> Fused thiol:disulfide interchange protein (oxidized) [cytoplasm] + Periplasmic disulfide isomerase/thiol-disulphide oxidase (reduced) [periplasm]
   Genes: fig|222.448.peg.3572 or fig|222.448.peg.4417
   MetaNetX MNXR104765

140. 5-Dehydro-D-gluconate transport via proton symport, reversible (periplasm) (5DGLCNt2rpp)
   H+ [periplasm] + 5-Dehydro-D-gluconate [periplasm] <-> H+ [cytoplasm] + 5-Dehydro-D-gluconate [cytoplasm]
   Genes: fig|222.448.peg.4738
   Rhea 28820, 28822; MetaNetX MNXR95066

141. L-alanine transport in via sodium symport (periplasm) (ALAt4pp)
   Sodium [periplasm] + L-Alanine [periplasm] -> L-Alanine [cytoplasm] + Sodium [cytoplasm]
   Rhea 29286, 29283; MetaNetX MNXR95692

142. Na+/Propionate symporter (periplasm) (PPAt4pp)
   Sodium [periplasm] + Propionate (n-C3:0) [periplasm] -> Propionate (n-C3:0) [cytoplasm] + Sodium [cytoplasm]
   Genes: fig|222.448.peg.2191
   MetaNetX MNXR103093

143. D-Malate transport via proton symport (2 H) (periplasm) (MALDt2_2pp)
   2 H+ [periplasm] + D-Malate [periplasm] -> 2 H+ [cytoplasm] + D-Malate [cytoplasm]
   Genes: fig|222.448.peg.5
   Rhea 28715, 28716; MetaNetX MNXR101340

144. Fructoselysine transport via proton symport (periplasm) (FRULYSt2pp)
   H+ [periplasm] + Fructoselysine [periplasm] -> H+ [cytoplasm] + Fructoselysine [cytoplasm]
   Genes: fig|222.448.peg.1334
   MetaNetX MNXR99656

145. Psicoselysine transport via proton symport (periplasm) (PSCLYSt2pp)
   H+ [periplasm] + Psicoselysine [periplasm] -> H+ [cytoplasm] + Psicoselysine [cytoplasm]
   Genes: fig|222.448.peg.1334
   MetaNetX MNXR103227

146. Methanol reversible transport via diffusion (periplasm) (MEOHtrpp)
   Methanol [periplasm] <-> Methanol [cytoplasm]
   Genes: none (spontaneous)
   Rhea 34873, 34872; MetaNetX MNXR101464

147. Ethanol reversible transport via diffusion (periplasm) (ETOHtrpp)
   Ethanol [periplasm] <-> Ethanol [cytoplasm]
   Genes: none (spontaneous)
   Rhea 35269, 35267; MetaNetX MNXR97980

148. 2-Deoxy-D-glucose transport via PEP:Pyr PTS (periplasm) (2DGLCptspp)
   Phosphoenolpyruvate [cytoplasm] + 2 Deoxy D glucose [periplasm] -> 2 Deoxy D glucose 6 phosphate [cytoplasm] + Pyruvate [cytoplasm]
   Genes: fig|222.448.peg.204

149. Arbutin transport via PEP:Pyr PTS (periplasm) (ARBTptspp)
   Phosphoenolpyruvate [cytoplasm] + Arbutin [periplasm] -> Arbutin 6-phosphate [cytoplasm] + Pyruvate [cytoplasm]
   Genes: fig|222.448.peg.204
   Rhea 34944, 34945; MetaNetX MNXR95932

150. Dimethyl sulfoxide transport via diffusion (periplasm) (DMSOtpp)
   Dimethyl sulfoxide [periplasm] <-> Dimethyl sulfoxide [cytoplasm]
   Genes: none (spontaneous)
   Rhea 29700, 29701; MetaNetX MNXR97533

151. Pyridoxal import (PYDXtpp)
   Pyridoxal [periplasm] -> Pyridoxal [cytoplasm]
   Rhea 28462, 28465; MetaNetX MNXR103370

152. Na+/ 2,3-Dioxo-L-gulonate symport (periplasm) (23DOGULNt4pp)
   Sodium [periplasm] + 2,3-Dioxo-L-gulonate [periplasm] -> 2,3-Dioxo-L-gulonate [cytoplasm] + Sodium [cytoplasm]
   Genes: fig|222.448.peg.173 and fig|222.448.peg.172

153. F- efflux transport (Ftpp)
   Fluoride [cytoplasm] -> Fluoride [periplasm]
   Genes: fig|222.448.peg.152

154. Quinate transport (periplasm) (QUIN2tpp)
   Quinate [periplasm] <-> Quinate [cytoplasm]
   Rhea 35197, 35195; MetaNetX MNXR103397

155. Sn-Glycerol 2-phosphate transport via ABC system (periplasm) (GLYC2Pabcpp)
   ATP [cytoplasm] + Glycerol 2-phosphate [periplasm] + H2O [cytoplasm] -> H+ [cytoplasm] + ADP [cytoplasm] + Phosphate [cytoplasm] + Glycerol 2-phosphate [cytoplasm]
   Genes: fig|222.448.peg.1259 and fig|222.448.peg.1263 and fig|222.448.peg.1262 and fig|222.448.peg.1261
   Rhea 34761, 34759; MetaNetX MNXR100318

156. Cystine efflux transport (CYSItpp)
   L Cystine [cytoplasm] -> L Cystine [periplasm]
   Genes: fig|222.448.peg.6100

157. 4-hydroxybenzoate transport out via antiporter (4HBZt3pp)
   H+ [periplasm] + 4-Hydroxybenzoate [cytoplasm] -> H+ [cytoplasm] + 4-Hydroxybenzoate [periplasm]
   Genes: fig|222.448.peg.1501

158. L-isoleucine reversible transport via proton symport (periplasm) (ILEt2rpp)
   H+ [periplasm] + L-Isoleucine [periplasm] -> H+ [cytoplasm] + L-Isoleucine [cytoplasm]
   MetaNetX MNXR100822

159. 1-O-methyl-Beta-D-glucuronate transport via proton symport (periplasm) (METGLCURt2pp)
   H+ [periplasm] + 1-O-methyl-Beta-D-glucuronate [periplasm] -> 1-O-methyl-Beta-D-glucuronate [cytoplasm] + H+ [cytoplasm]

160. Copper transport out via permease (no H+) (CUt2pp)
   Cu+ [cytoplasm] -> Cu+ [periplasm]
   Genes: fig|222.448.peg.546 or fig|222.448.peg.3018 or fig|222.448.peg.4763 or fig|222.448.peg.3018 or fig|222.448.peg.2720 or fig|222.448.peg.1050 or fig|222.448.peg.1050

161. Uric acid transporter (URATEtpp)
   H+ [periplasm] + Urate [periplasm] -> H+ [cytoplasm] + Urate [cytoplasm]
   Genes: fig|222.448.peg.3086 or fig|222.448.peg.3891

162. Methylpshophonic acid abc transporter (MEPNabcpp)
   Methylphosphonic acid [periplasm] + ATP [cytoplasm] + H2O [cytoplasm] -> H+ [cytoplasm] + Methylphosphonic acid [cytoplasm] + ADP [cytoplasm] + Phosphate [cytoplasm]
   Genes: fig|222.448.peg.3199 and fig|222.448.peg.3201 and (fig|222.448.peg.3200 or fig|222.448.peg.3200)

163. L-valine reversible transport via proton symport (periplasm) (VALt2rpp)
   L-Valine [periplasm] + H+ [periplasm] -> H+ [cytoplasm] + L-Valine [cytoplasm]
   MetaNetX MNXR105188

164. (S)-Propane-1,2-diol facilitated transport (periplasm) (12PPDStpp)
   (S)-Propane-1,2-diol [periplasm] <-> (S)-Propane-1,2-diol [cytoplasm]
   MetaNetX MNXR94684

165. Fumarate transport via proton symport (3 H) (periplasm) (FUMt2_3pp)
   Fumarate [periplasm] + 3 H+ [periplasm] -> 3 H+ [cytoplasm] + Fumarate [cytoplasm]
   MetaNetX MNXR99712

166. 2-Acyl-sn-glycero-3-phosphatidate (n-C14:1) transporter via facilitated diffusion (periplasm) (2AGPA141tipp)
   2-tetradec-7-enoyl-sn-glycerol 3-phosphate [periplasm] -> 2-tetradec-7-enoyl-sn-glycerol 3-phosphate [cytoplasm]
   Genes: fig|222.448.peg.6000
   MetaNetX MNXR94745

167. 2-Acyl-sn-glycero-3-phosphatidate (n-C18:0) transporter via facilitated diffusion (periplasm) (2AGPA180tipp)
   2-octadecanoyl-sn-glycerol 3-phosphate [periplasm] -> 2-octadecanoyl-sn-glycerol 3-phosphate [cytoplasm]
   Genes: fig|222.448.peg.6000
   MetaNetX MNXR94748

168. 2-Acyl-sn-glycero-3-phosphatidate (n-C16:0) transporter via facilitated diffusion (periplasm) (2AGPA160tipp)
   2-hexadecanoyl-sn-glycerol 3-phosphate [periplasm] -> 2-hexadecanoyl-sn-glycerol 3-phosphate [cytoplasm]
   Genes: fig|222.448.peg.6000
   MetaNetX MNXR94746

169. 2-Acyl-sn-glycero-3-phosphatidate (n-C14:0) transporter via facilitated diffusion (periplasm) (2AGPA140tipp)
   2-tetradecanoyl-sn-glycerol 3-phosphate [periplasm] -> 2-tetradecanoyl-sn-glycerol 3-phosphate [cytoplasm]
   Genes: fig|222.448.peg.6000
   MetaNetX MNXR94744

170. 2-Acyl-sn-glycero-3-phosphoethanolamine (n-C18:1) transporter via facilitated diffusion (periplasm) (2AGPE181tipp)
   2-Acyl-sn-glycero-3-phosphoethanolamine (n-C18:1) [periplasm] -> 2-Acyl-sn-glycero-3-phosphoethanolamine (n-C18:1) [cytoplasm]
   Genes: fig|222.448.peg.6000
   MetaNetX MNXR94756

171. 2-Acyl-sn-glycero-3-phosphoglycerol (n-C12:0) transporter via facilitated diffusion (periplasm) (2AGPG120tipp)
   2-Acyl-sn-glycero-3-phosphoglycerol (n-C12:0) [periplasm] -> 2-Acyl-sn-glycero-3-phosphoglycerol (n-C12:0) [cytoplasm]
   Genes: fig|222.448.peg.6000
   MetaNetX MNXR94764

172. 2-Acyl-sn-glycero-3-phosphatidate (n-C18:1) transporter via facilitated diffusion (periplasm) (2AGPA181tipp)
   2-octadec-11-enoyl-sn-glycerol 3-phosphate [periplasm] -> 2-octadec-11-enoyl-sn-glycerol 3-phosphate [cytoplasm]
   Genes: fig|222.448.peg.6000
   MetaNetX MNXR94749

173. 2-Acyl-sn-glycero-3-phosphatidate (n-C16:1) transporter via facilitated diffusion (periplasm) (2AGPA161tipp)
   2-hexadec-9-enoyl-sn-glycerol 3-phosphate [periplasm] -> 2-hexadec-9-enoyl-sn-glycerol 3-phosphate [cytoplasm]
   Genes: fig|222.448.peg.6000
   MetaNetX MNXR94747

174. 2-Acyl-sn-glycero-3-phosphoethanolamine (n-C16:1) transporter via facilitated diffusion (periplasm) (2AGPE161tipp)
   2-Acyl-sn-glycero-3-phosphoethanolamine (n-C16:1) [periplasm] -> 2-Acyl-sn-glycero-3-phosphoethanolamine (n-C16:1) [cytoplasm]
   Genes: fig|222.448.peg.6000
   MetaNetX MNXR94754

175. 2-Acyl-sn-glycero-3-phosphoethanolamine (n-C14:1) transporter via facilitated diffusion (periplasm) (2AGPE141tipp)
   2-Acyl-sn-glycero-3-phosphoethanolamine (n-C14:1) [periplasm] -> 2-Acyl-sn-glycero-3-phosphoethanolamine (n-C14:1) [cytoplasm]
   Genes: fig|222.448.peg.6000
   MetaNetX MNXR94752

176. 2-Acyl-sn-glycero-3-phosphoethanolamine (n-C18:0) transporter via facilitated diffusion (periplasm) (2AGPE180tipp)
   2-Acyl-sn-glycero-3-phosphoethanolamine (n-C18:0) [periplasm] -> 2-Acyl-sn-glycero-3-phosphoethanolamine (n-C18:0) [cytoplasm]
   Genes: fig|222.448.peg.6000
   MetaNetX MNXR94755

177. 2-Acyl-sn-glycero-3-phosphoethanolamine (n-C16:0) transporter via facilitated diffusion (periplasm) (2AGPE160tipp)
   2-Acyl-sn-glycero-3-phosphoethanolamine (n-C16:0) [periplasm] -> 2-Acyl-sn-glycero-3-phosphoethanolamine (n-C16:0) [cytoplasm]
   Genes: fig|222.448.peg.6000
   MetaNetX MNXR94753

178. 2-Acyl-sn-glycero-3-phosphoethanolamine (n-C14:0) transporter via facilitated diffusion (periplasm) (2AGPE140tipp)
   2-Acyl-sn-glycero-3-phosphoethanolamine (n-C14:0) [periplasm] -> 2-Acyl-sn-glycero-3-phosphoethanolamine (n-C14:0) [cytoplasm]
   Genes: fig|222.448.peg.6000
   MetaNetX MNXR94751

179. 2-Acyl-sn-glycero-3-phosphoglycerol (n-C16:0) transporter via facilitated diffusion (periplasm) (2AGPG160tipp)
   2-Acyl-sn-glycero-3-phosphoglycerol (n-C16:0) [periplasm] -> 2-Acyl-sn-glycero-3-phosphoglycerol (n-C16:0) [cytoplasm]
   Genes: fig|222.448.peg.6000
   MetaNetX MNXR94767

180. 2-Acyl-sn-glycero-3-phosphoglycerol (n-C14:0) transporter via facilitated diffusion (periplasm) (2AGPG140tipp)
   2-Acyl-sn-glycero-3-phosphoglycerol (n-C14:0) [periplasm] -> 2-Acyl-sn-glycero-3-phosphoglycerol (n-C14:0) [cytoplasm]
   Genes: fig|222.448.peg.6000
   MetaNetX MNXR94765

181. 2-Acyl-sn-glycero-3-phosphoglycerol (n-C18:1) transporter via facilitated diffusion (periplasm) (2AGPG181tipp)
   2-Acyl-sn-glycero-3-phosphoglycerol (n-C18:1) [periplasm] -> 2-Acyl-sn-glycero-3-phosphoglycerol (n-C18:1) [cytoplasm]
   Genes: fig|222.448.peg.6000
   MetaNetX MNXR94770

182. 2-Acyl-sn-glycero-3-phosphoglycerol (n-C16:1) transporter via facilitated diffusion (periplasm) (2AGPG161tipp)
   2-Acyl-sn-glycero-3-phosphoglycerol (n-C16:1) [periplasm] -> 2-Acyl-sn-glycero-3-phosphoglycerol (n-C16:1) [cytoplasm]
   Genes: fig|222.448.peg.6000
   MetaNetX MNXR94768

183. 2-Acyl-sn-glycero-3-phosphoglycerol (n-C14:1) transporter via facilitated diffusion (periplasm) (2AGPG141tipp)
   2-Acyl-sn-glycero-3-phosphoglycerol (n-C14:1) [periplasm] -> 2-Acyl-sn-glycero-3-phosphoglycerol (n-C14:1) [cytoplasm]
   Genes: fig|222.448.peg.6000
   MetaNetX MNXR94766

184. 2-Acyl-sn-glycero-3-phosphoglycerol (n-C18:0) transporter via facilitated diffusion (periplasm) (2AGPG180tipp)
   2-Acyl-sn-glycero-3-phosphoglycerol (n-C18:0) [periplasm] -> 2-Acyl-sn-glycero-3-phosphoglycerol (n-C18:0) [cytoplasm]
   Genes: fig|222.448.peg.6000
   MetaNetX MNXR94769